AGORA2 Bacillus cereus BAG1X1 3: Fluorobenzoate degradation
Organism: Bacillus cereus BAG1X1 3
3 reactions and 1 gene.

- 3-Fluorocyclohexadiene-cis,cis-1,2-diol-1-carboxylate + Nicotinamide adenine dinucleotide => 3-Fluorocatechol + Carbon dioxide + Nicotinamide adenine dinucleotide - reduced in the cytosol. 3-fluorocyclohexadiene-cis,cis-1,2-diol-1-carboxylate:NAD+oxidoreductase (decarboxylating), encoded by WP_000051964.1.
- 4-Fluorocyclohexadiene-cis,cis-1,2-diol-1-carboxylate + Nicotinamide adenine dinucleotide <=> 4-Fluorocatechol + Carbon dioxide + Nicotinamide adenine dinucleotide - reduced in the cytosol. 4-fluorocyclohexadiene-cis,cis-1,2-diol-1-carboxylate:NAD+oxidoreductase (decarboxylating), encoded by WP_000051964.1.
- 5-Fluorocyclohexadiene-cis,cis-1,2-diol-1-carboxylate + Nicotinamide adenine dinucleotide <=> 4-Fluorocatechol + Carbon dioxide + Nicotinamide adenine dinucleotide - reduced in the cytosol. 5-Fluorocyclohexadiene-cis,cis-1,2-diol-1-carboxylate:NAD+oxidoreductase (decarboxylating), encoded by WP_000051964.1.